# Cardiolipin Biosynthesis CL(14:0/i-14:0/a-17:0/24:0) (SMP0203134)

Organism: Homo sapiens
Category: Metabolite Pathway / Metabolic

## Summary
Cardiolipin (CL) is an important component of the inner mitochondrial membrane where it constitutes about 20% of the total lipid composition. It is essential for the optimal function of numerous enzymes that are involved in mitochondrial energy metabolism (Wikipedia). Cardiolipin biosynthesis occurs mainly in the mitochondria, but there also exists an alternative synthesis route for CDP-diacylglycerol that takes place in the endoplasmic reticulum. This second route may supplement this pathway. All membrane-localized enzymes are coloured dark green in the image. First, dihydroxyacetone phosphate (or glycerone phosphate) from glycolysis is used by the cytosolic enzyme glycerol-3-phosphate dehydrogenase [NAD(+)] to synthesize sn-glycerol 3-phosphate. Second, the mitochondrial outer membrane enzyme glycerol-3-phosphate acyltransferase esterifies an acyl-group to the sn-1 position of sn-glycerol 3-phosphate to form 1-acyl-sn-glycerol 3-phosphate (lysophosphatidic acid or LPA). Third, the enzyme 1-acyl-sn-glycerol-3-phosphate acyltransferase converts LPA into phosphatidic acid (PA or 1,2-diacyl-sn-glycerol 3-phosphate) by esterifying an acyl-group to the sn-2 position of the glycerol backbone. PA is then transferred to the inner mitochondrial membrane to continue cardiolipin synthesis. Fourth, magnesium-dependent phosphatidate cytidylyltransferase catalyzes the conversion of PA into CDP-diacylglycerol. Fifth, CDP-diacylglycerol--glycerol-3-phosphate 3-phosphatidyltransferase synthesizes phosphatidylglycerophosphate (PGP). Sixth, phosphatidylglycerophosphatase and protein-tyrosine phosphatase dephosphorylates PGP to form phosphatidylglycerol (PG). Last, cardiolipin synthase catalyzes the synthesis of cardiolipin by transferring a phosphatidyl group from a second CDP-diacylglycerol to PG. It requires a divalent metal cation cofactor.

## References
PMID 16678169, PMID 21173190, PMID 22409430, PMID 16460752, PMID 24549054, PMID 7772607, PMID 14702039, PMID 17974005